biotin biosynthesis from 8-amino-7-oxononanoate I in an organism or community that the file does not name
Subsystem of Cobra5gb1_test_2_1_04_06 (yanfenfu/model_5G), a genome-scale metabolic model of an organism or community that the file does not name. It holds 4 reactions and 3 genes.

1. s-adenosyl-l-methionine synthase (AMETS)
   H+ + NADH + L-glutamine + S-adenosyl-4-methylthio-2-oxobutanoate ⇌ NAD+ + L-glutamate + S-adenosyl-L-methionine  (cytoplasm)

2. adenosylmethionine-8-amino-7-oxononanoate transaminase (AMAOTr), EC 2.6.1.62
   S-adenosyl-L-methionine + 7-keto-8-aminopelargonate → S-adenosyl-4-methylthio-2-oxobutanoate + 7,8-diaminopelargonate  (cytoplasm)
   Genes: METBU_RS0101955

3. dethiobiotin synthetase (DBTS), EC 6.3.3.3
   CO2 + ATP + 7,8-diaminopelargonate → 3 H+ + phosphate + ADP + dethiobiotin  (cytoplasm)
   Genes: METBU_RS0101160

4. biotin synthase (BTS), EC 2.8.1.6
   hydrogen sulfide + 2 S-adenosyl-L-methionine + dethiobiotin → 2 H+ + 2 L-methionine + biotin + 2 5'-deoxyadenosine  (cytoplasm)
   Genes: METBU_RS0101140

Genes: METBU_RS0101955, METBU_RS0101160, METBU_RS0101140